Glycolysis / Gluconeogenesis in Dyadobacter fermentans DSM 18053
Subsystem of EMBL GEMs Dyadobacter fermentans DSM 18053, a genome-scale metabolic model of Dyadobacter fermentans DSM 18053. It holds 21 reactions and 34 genes.
The model file names no subsystems; reactions are grouped by the subsystem or pathway that their identifiers have in BiGG, VMH, KEGG or MetaCyc, so a group may be only a fragment of its pathway.

reaction | equation | compartment | EC | gene rule | PMID
ALCD2y: Alcohol dehydrogenase (ethanol, NADP) | Ethanol + NADP+ ⇌ Acetaldehyde + H+ + NADPH | cytosol | 1.1.1.1, 1.1.1.184, 1.1.1.2 | WP_015810283.1 or WP_041734795.1 or WP_050774605.1 | -
ENO: Enolase | D-Glycerate 2-phosphate ⇌ H2O + Phosphoenolpyruvate | cytosol | 4.2.1.11 | WP_015813818.1 | -
PYK: Pyruvate kinase | ADP + H+ + Phosphoenolpyruvate → ATP + Pyruvate | cytosol | 2.7.1.40 | WP_015812832.1 or WP_015813363.1 | -
POR_syn: Pyruvate-ferredoxin oxidoreductase | CoA + Pyruvate + 2 Oxidized ferredoxin → Acetyl-CoA + CO2 + H+ + 2 Reduced ferredoxin | cytosol | 1.2.7.1, 1.2.7.11 | - | -
PPS: Phosphoenolpyruvate synthase | ATP + H2O + Pyruvate → AMP + 2 H+ + Phosphoenolpyruvate + Phosphate | cytosol | 2.7.9.2 | WP_015810164.1 | -
GCCc: Glycine-cleavage complex | NAD+ + Dihydrolipolprotein → H+ + NADH + Lipoylprotein | cytosol | 1.8.1.4 | WP_015810751.1 | -
PGM: Phosphoglycerate mutase | D-Glycerate 2-phosphate ⇌ 3-Phospho-D-glycerate | cytosol | 5.4.2.12 | WP_015812593.1 or WP_015813820.1 or WP_015814581.1 or WP_015815085.1 | -
PGK: Phosphoglycerate kinase | 3-Phospho-D-glycerate + ATP ⇌ 3-Phospho-D-glyceroyl phosphate + ADP | cytosol | 2.7.2.3 | WP_015812166.1 | -
GAPD: Glyceraldehyde-3-phosphate dehydrogenase | Glyceraldehyde 3-phosphate + NAD+ + Phosphate ⇌ 3-Phospho-D-glyceroyl phosphate + H+ + NADH | cytosol | 1.2.1.59 | WP_015810549.1 | -
FBA: Fructose-bisphosphate aldolase | D-Fructose 1,6-bisphosphate ⇌ Dihydroxyacetone phosphate + Glyceraldehyde 3-phosphate | cytosol | 4.1.2.13 | WP_015812155.1 or WP_015815125.1 | -
TPI: Triose-phosphate isomerase | Dihydroxyacetone phosphate ⇌ Glyceraldehyde 3-phosphate | cytosol | 5.3.1.1 | WP_015812166.1 or WP_015813317.1 | -
FBP: Fructose-bisphosphatase | D-Fructose 1,6-bisphosphate + H2O → D-Fructose 6-phosphate + Phosphate | cytosol | 3.1.3.11 | WP_015813542.1 or WP_015814438.1 | -
PFK: Phosphofructokinase | ATP + D-Fructose 6-phosphate → ADP + D-Fructose 1,6-bisphosphate + H+ | cytosol | 2.7.1.11 | WP_015812565.1 or WP_015814013.1 | -
PGI: Glucose-6-phosphate isomerase | D-Glucose 6-phosphate ⇌ D-Fructose 6-phosphate | cytosol | 5.3.1.9 | WP_015810734.1 | -
G6PP: Glucose-6-phosphate phosphatase | D-Glucose 6-phosphate + H2O → D-Glucose + Phosphate | cytosol | 3.1.3.9 | WP_015812317.1 | -
HEX1: Hexokinase (D-glucose:ATP) | ATP + D-Glucose → ADP + D-Glucose 6-phosphate + H+ | cytosol | 2.7.1.2 | WP_015812657.1 or WP_015813408.1 or WP_015814769.1 | -
GLBRAN2: 1,4-alpha-glucan branching enzyme (glycogen -> bglycogen) | Glycogen → Branching glycogen | cytosol | 2.4.1.18 | WP_012779770.1 or WP_015811431.1 | -
GLDBRAN2: Glycogen debranching enzyme (bglycogen -> glycogen) | Branching glycogen → Glycogen | cytosol | 2.4.1.18 | WP_012780013.1 or WP_015810167.1 | -
GLCP: Glycogen phosphorylase | Glycogen + Phosphate → D-Glucose 1-phosphate | cytosol | - | WP_015811431.1 or WP_015812685.1 | -
GLGC: Glucose-1-phosphate adenylyltransferase | ATP + D-Glucose 1-phosphate + H+ → ADPglucose + Diphosphate | cytosol | 2.7.7.27 | WP_015814067.1 | -
GLCS1: Glycogen synthase (ADPGlc) | ADPglucose → ADP + Glycogen + H+ | cytosol | 2.4.1.21 | WP_015811947.1 or WP_015814000.1 | -